Peptidoglycan biosynthesis in Candidatus Arthromitus sp. SFB-mouse-Yit
Subsystem of Path2Models BMID000000142189, a genome-scale metabolic model of Candidatus Arthromitus sp. SFB-mouse-Yit. It holds 15 reactions and 12 genes.
The model assigns no subsystems; reactions are grouped by the KEGG pathway of their KEGG reaction, so a group may be only a fragment of its pathway. Arrows are two-way because the pipeline did not curate directions.

1. UDP-N-acetylmuramoyl-L-alanyl-D-glutamyl-meso-2,6-diaminoheptanedioate:D-alanyl-D-alanine ligase(ADP-forming), EC 6.3.2.10, 6.3.2.15
   H(+) + UDP-N-acetylmuramoyl-L-alanyl-D-glutamyl-6-carboxy-L-lysyl-D-alanyl-D-alanine + ADP + phosphate <-> UDP-N-acetylmuramoyl-L-alanyl-D-gamma-glutamyl-meso-2,6-diaminoheptanedioate(4-) + ATP + D-alanyl-D-alanine  (intracellular)
   Genes: MOUSESFB_0839

2. D-alanine:D-alanine ligase (ADP-forming), EC 6.3.2.4
   H(+) + D-alanyl-D-alanine + ADP + phosphate <-> 2 D-alanine zwitterion + ATP  (intracellular)
   Genes: MOUSESFB_1215

3. UDP-N-acetylmuramoyl-L-alanyl-D-glutamyl-L-lysine:alanyl-D-alanine ligase (ADP-forming), EC 6.3.2.10
   H(+) + ADP + UDP-N-acetyl-alpha-D-muramoyl-L-alanyl-gamma-D-glutamyl-L-lysyl-D-alanyl-D-alanine + phosphate <-> ATP + D-alanyl-D-alanine + UDP-N-acetylmuramoyl-L-alanyl-D-gamma-glutamyl-L-lysine(3-)  (intracellular)
   Genes: MOUSESFB_0839

4. UDP-N-acetylmuramoyl-L-alanyl-D-glutamate:(L)-meso-2,6-diaminoheptanedioate gamma-ligase (ADP-forming), EC 6.3.2.13
   H(+) + UDP-N-acetylmuramoyl-L-alanyl-D-gamma-glutamyl-meso-2,6-diaminoheptanedioate(4-) + ADP + phosphate <-> ATP + meso-2,6-diaminopimelic acid dizwitterion + UDP-N-acetylmuramoyl-L-alanyl-D-glutamate(4-)  (intracellular)
   Genes: MOUSESFB_0840

5. UDP-N-acetylmuramoyl-L-alanine:D-glutamate ligase(ADP-forming), EC 6.3.2.9
   H(+) + ADP + phosphate + UDP-N-acetylmuramoyl-L-alanyl-D-glutamate(4-) <-> UDP-N-acetylmuramoyl-L-alaninate(3-) + ATP + D-glutamate  (intracellular)
   Genes: MOUSESFB_1338

6. UDP-N-acetylmuramate:L-alanine ligase (ADP-forming), EC 6.3.2.8
   H(+) + UDP-N-acetylmuramoyl-L-alaninate(3-) + ADP + phosphate <-> ATP + L-alanine zwitterion + UDP-N-acetyl-alpha-D-muramate  (intracellular)
   Genes: MOUSESFB_1367

7. UDP-N-acetylmuramate:NADP+ oxidoreductase, EC 1.1.1.158
   H(+) + NADH(2-) + UDP-N-acetyl-3-O-(1-carboxylatovinyl)-alpha-D-glucosamine <-> UDP-N-acetyl-alpha-D-muramate + NAD(+)  (intracellular)
   Genes: MOUSESFB_0076

8. UDP-N-acetylmuramate:NADP+ oxidoreductase, EC 1.1.1.158
   H(+) + UDP-N-acetyl-3-O-(1-carboxylatovinyl)-alpha-D-glucosamine + NADPH <-> NADP(+) + UDP-N-acetyl-alpha-D-muramate  (intracellular)
   Genes: MOUSESFB_0076

9. undecaprenyl-diphosphate phosphohydrolase, EC 3.6.1.27
   H2O + Undecaprenyl diphosphate <-> H(+) + ditrans,octacis-undecaprenyl phosphate + phosphate  (intracellular)
   Genes: MOUSESFB_1145

10. UDPMurAc(oyl-L-Ala-D-gamma-Glu-L-Lys-D-Ala-D-Ala):undecaprenyl-phosphate phospho-N-acetylmuramoyl-pentapeptide-transferase, EC 2.7.8.13
   undecaprenyldiphosphonato-N-acetylmuramoyl-L-alanyl-D-gamma-glutamyl-L-lysyl-D-alanyl-D-alanine + UMP(2-) <-> UDP-N-acetyl-alpha-D-muramoyl-L-alanyl-gamma-D-glutamyl-L-lysyl-D-alanyl-D-alanine + ditrans,octacis-undecaprenyl phosphate  (intracellular)
   Genes: MOUSESFB_0838

11. UDP-N-acetylmuramoyl-L-alanyl-gamma-D-glutamyl-meso-2,6-diaminopimeloyl-D-alanyl-D-alanine:undecaprenyl-phosphate phospho-N-acetylmuramoyl-pentapeptide-transferase, EC 2.7.8.13
   UDP-N-acetylmuramoyl-L-alanyl-D-glutamyl-6-carboxy-L-lysyl-D-alanyl-D-alanine + ditrans,octacis-undecaprenyl phosphate <-> N-acetylmuramoyl-L-alanyl-D-glutamyl-meso-2,6-diaminopimelyl-D-alanyl-D-alanine-diphosphoundecaprenol + UMP(2-)  (intracellular)
   Genes: MOUSESFB_0838

12. UDP-N-acetyl-D-glucosamine:undecaprenyl-diphospho-N-acetylmuramoyl-L-alanyl-gamma-D-glutamyl-meso-2,6-diaminopimeloyl-D-alanyl-D-alanine 4-beta-N-acetylglucosaminlytransferase, EC 2.4.1.227
   H(+) + N-acetylmuramoyl-L-alanyl-D-glutamyl-meso-2,6-diaminopimelyl-D-alanyl-D-alanine-diphosphoundecaprenyl-N-acetylglucosamine + UDP <-> N-acetylmuramoyl-L-alanyl-D-glutamyl-meso-2,6-diaminopimelyl-D-alanyl-D-alanine-diphosphoundecaprenol + UDP-N-acetyl-alpha-D-glucosamine(2-)  (intracellular)
   Genes: MOUSESFB_0471

13. Phosphoenolpyruvate:UDP-N-acetyl-D-glucosamine 1-carboxyvinyl-transferase, EC 2.5.1.7
   UDP-N-acetyl-alpha-D-glucosamine(2-) + phosphoenolpyruvate <-> UDP-N-acetyl-3-O-(1-carboxylatovinyl)-alpha-D-glucosamine + phosphate  (intracellular)
   Genes: MOUSESFB_1185 or MOUSESFB_1399

14. UDP-N-acetyl-D-glucosamine:N-acetyl-alpha-D-muramyl(oyl-L-Ala-gamma-D-Glu-L-Lys-D-Ala-D-Ala)-diphosphoundecaprenol 4-beta-N-acetylglucosaminlytransferase, EC 2.4.1.227
   H(+) + undecaprenyldiphosphonato-N-acetyl-(N-acetylglucosaminyl)muramoyl-L-alanyl-gamma-D-glutamyl-L-lysyl-D-alanyl-D-alanine + UDP <-> undecaprenyldiphosphonato-N-acetylmuramoyl-L-alanyl-D-gamma-glutamyl-L-lysyl-D-alanyl-D-alanine + UDP-N-acetyl-alpha-D-glucosamine(2-)  (intracellular)
   Genes: MOUSESFB_0471

15. glycyl-tRNA:undecaprenyl-diphospho-N-acetylmuramoyl-(N-acetylglucosamine)-L-alanyl-D-isoglutaminyl-L-lysyl-D-alanyl-D-alanine N6-glycyltransferase, EC 2.3.2.16
   undecaprenyldiphospho-N-acetyl-(N-acetylglucosaminyl)muramoyl-L-alanyl-D-isoglutaminyl-L-lysyl-D-alanyl-D-alanine + glycyl-tRNA(Gly) <-> undecaprenyldiphospho-N-acetyl-(N-acetylglucosaminyl)muramoyl-L-alanyl-D-isoglutaminyl-(glycyl)-L-lysyl-D-alanyl-D-alanine + tRNA(Gly)  (intracellular)
   Genes: MOUSESFB_0039

Genes: MOUSESFB_0839, MOUSESFB_0840, MOUSESFB_1367, MOUSESFB_1338, MOUSESFB_1215, MOUSESFB_1185, MOUSESFB_1399, MOUSESFB_0076, MOUSESFB_1145, MOUSESFB_0471, MOUSESFB_0838, MOUSESFB_0039